1121102.3 (emmamglass/ProbioticsAndWomensHealth): Glycerolipid metabolism
Organism: Campylobacter ureolyticus DSM 20703
3 reactions and 2 genes.
The model file names no subsystems; reactions are grouped by the subsystem or pathway that their identifiers have in BiGG, VMH, KEGG or MetaCyc, so a group may be only a fragment of its pathway.
Gene identifiers with a prefix, such as apr:Apre_0330, appear to be sequence matches in KEGG and can belong to other species.

- 1,2-Diacyl-sn-glycerol + ATP <-> 1,2-diacyl-sn-glycerol 3-phosphate + ADP + H+ in the cytosol. ATP:1,2-diacylglycerol 3-phosphotransferase (EC 2.7.1.107), encoded by apr:Apre_0330.
- D-Glyceraldehyde + H2O + NAD -> NADH + 2 H+ + Glycerate in the cytosol. D-Glyceraldehyde:Nad+ Oxidoreductase (EC 1.2.1.3), encoded by cure:CUREO_1291.
- ATP + Glycerol <-> ADP + H+ + Glycerol-3-phosphate in the cytosol. ATP:glycerol 3-phosphotransferase (EC 2.7.1.30), no gene assigned.

Genes: apr:Apre_0330, cure:CUREO_1291